Lysine degradation in Shewanella putrefaciens (strain 200)
Subsystem of Path2Models BMID000000142148, a genome-scale metabolic model of Shewanella putrefaciens (strain 200). It holds 8 reactions and 8 genes.
The model assigns no subsystems; reactions are grouped by the KEGG pathway of their KEGG reaction, so a group may be only a fragment of its pathway. Arrows are two-way because the pipeline did not curate directions.

1. (S)-3-Hydroxybutanoyl-CoA hydro-lyase (MNXR1863_i), EC 4.2.1.-, 4.2.1.116, 4.2.1.17, 4.2.1.55
   H2O + crotonoyl-CoA(4-) <-> (S)-3-hydroxybutanoyl-CoA(4-)  (intracellular)
   Genes: Sput200_0013 or Sput200_2483

2. (S)-3-Hydroxybutanoyl-CoA:NAD+ oxidoreductase (MNXR2899_i), EC 1.1.1.157, 1.1.1.211, 1.1.1.35
   H(+) + NADH(2-) + acetoacetyl-CoA(4-) <-> (S)-3-hydroxybutanoyl-CoA(4-) + NAD(+)  (intracellular)
   Genes: Sput200_0013 or Sput200_2483

3. 4-Trimethylammoniobutanal:NAD+ 1-oxidoreductase (MNXR6959_i), EC 1.2.1.3, 1.2.1.47
   H2O + NAD(+) + 4-trimethylammoniobutanal <-> 2 H(+) + NADH(2-) + 4-(trimethylammonio)butanoate  (intracellular)
   Genes: Sput200_0222

4. Butanoyl-CoA:(acceptor) 2,3-oxidoreductase (MNXR410_i), EC 1.3.1.44, 1.3.8.1, 1.3.99.2
   H(+) + NADH(2-) + crotonoyl-CoA(4-) <-> butanoyl-CoA + NAD(+)  (intracellular)
   Genes: Sput200_2203

5. Acetyl-CoA:acetyl-CoA C-acetyltransferase (MNXR341_i), EC 2.3.1.16, 2.3.1.9
   CoA + acetoacetyl-CoA(4-) <-> 2 acetyl-CoA(4-)  (intracellular)
   Genes: Sput200_1412

6. 2-Oxoadipate:lipoamde 2-oxidoreductase(decarboxylating and acceptor-succinylating) (MNXR48472_i), EC 1.2.4.2
   2 H(+) + 2-oxoadipate(2-) + Enzyme N6-(lipoyl)lysine <-> CO(2) + [Dihydrolipoyllysine-residue succinyltransferase] S-glutaryldihydrolipoyllysine  (intracellular)
   Genes: Sput200_2294

7. Glutaryl-CoA:dihydrolipoamide S-succinyltransferase (MNXR15077_i), EC 2.3.1.61
   dihydrolipoylprotein + glutaryl-CoA(5-) <-> CoA + [Dihydrolipoyllysine-residue succinyltransferase] S-glutaryldihydrolipoyllysine  (intracellular)
   Genes: Sput200_2293

8. L-lysine,NADPH:oxygen oxidoreductase (6-hydroxylating) (MNXR6565_i), EC 1.14.13.59
   H2O + N(6)-hydroxy-L-lysine zwitterion + NADP(+) <-> dioxygen + NADPH + L-lysinium(1+)  (intracellular)
   Genes: Sput200_2439

Genes: Sput200_0013, Sput200_2483, Sput200_1412, Sput200_2294, Sput200_2439, Sput200_0222, Sput200_2293, Sput200_2203